Sphingolipid metabolism in Prevotella melaninogenica ATCC 25845
Subsystem of Prevotella_melaninogenica_ATCC_25845_SEED_model (Waschina/gapseqEval), a genome-scale metabolic model of Prevotella melaninogenica ATCC 25845. It holds 4 reactions and 6 genes.
The model file names no subsystems; reactions are grouped by the subsystem or pathway that their identifiers have in BiGG, VMH, KEGG or MetaCyc, so a group may be only a fragment of its pathway.

1. beta-D-Galactosyl-1,4-beta-D-glucosylceramide galactohydrolase (rxn11567_c0), EC 3.2.1.23
   H2O + LacCer <-> Galactose + Glucocerebroside  (cytosol_0)
   Genes: fig|553174.6.peg.2237 or fig|553174.6.peg.1962 or fig|553174.6.peg.1049 or fig|553174.6.peg.2159

2. beta-D-Galactosyl-1,4-beta-D-glucosylceramide galactohydrolase (rxn02409_c0), EC 3.2.1.23
   H2O + LacCer <-> beta D-Galactose + Glucocerebroside  (cytosol_0)
   Genes: fig|553174.6.peg.2159 or fig|553174.6.peg.1049 or fig|553174.6.peg.1962 or fig|553174.6.peg.2237

3. Sphingomyelin cholinephosphohydrolase (rxn01844_c0), EC 3.1.4.12
   H2O + Sphingomyelin <-> H+ + Ceramide + Phosphocholine  (cytosol_0)
   Genes: fig|553174.6.peg.582

4. Acylneuraminyl hydrolase (rxn02821_c0), EC 3.2.1.18
   Neu5Ac + Cerebroside <-> H2O + GM4  (cytosol_0)
   Genes: fig|553174.6.peg.1542

Genes: fig|553174.6.peg.2237, fig|553174.6.peg.1962, fig|553174.6.peg.1049, fig|553174.6.peg.2159, fig|553174.6.peg.582, fig|553174.6.peg.1542